AGORA2 Helicobacter pylori Hp H 24b: Glycerophospholipid metabolism (part 2 of 2)
Organism: Helicobacter pylori Hp H 24b
148 reactions and 35 genes.
Reactions are grouped by the subsystem they have in other AGORA2 strains.

74. anteisopentadecanoyl-phosphatidate cytidylyltransferase (DASYNAI15), EC 2.7.7.41
   CTP + H+ + 1,2-dianteisopentadecanoyl-sn-glycerol 3-phosphate (12-methyl-tetradecanoyl, anteiso-C15) => CDP-1,2-dianteisopentadecanoylglycerol (12-methyl-tetradecanoyl, anteiso-C15) + Diphosphate  (cytoplasm)
   Genes: AYS76_RS05805 or AYS76_RS01425 or WP_000656956.1 or AYS76_RS00015

75. anteisopentadecanoyl-CDPdiacylglycerolsn-glycerol-3-phosphate 3-phosphatidyltransferase (PGSAAI15), EC 2.7.8.5
   CDP-1,2-dianteisopentadecanoylglycerol (12-methyl-tetradecanoyl, anteiso-C15) + Glycerol 3-phosphate => CMP + H+ + Phosphatidylglycerophosphate (12-methyl-tetradecanoyl, anteiso-C15)  (cytoplasm)
   Genes: WP_000866197.1 or AYS76_RS02480

76. anteisopentadecanoyl-Phosphatidylglycerophosphate phosphohydrolase (PGPPAI15), EC 3.1.3.27
   H2O + Phosphatidylglycerophosphate (12-methyl-tetradecanoyl, anteiso-C15) => Phosphatidylglycerol (12-methyl-tetradecanoyl, anteiso-C15) + phosphate  (cytoplasm)
   Genes: AYS76_RS04400 or WP_000357117.1

77. anteisopentadecanoyl-CDPdiacylglycerol-serine O-phosphatidyltransferase (PSSAAI15), EC 2.7.8.8
   CDP-1,2-dianteisopentadecanoylglycerol (12-methyl-tetradecanoyl, anteiso-C15) + L-serine => CMP + H+ + Phosphatidylserine (12-methyl-tetradecanoyl, anteiso-C15)  (cytoplasm)
   Genes: WP_001122196.1 or AYS76_RS02210

78. anteisopentadecanoyl-phosphatidylserine decarboxylase (PSDAI15), EC 4.1.1.65
   H+ + Phosphatidylserine (12-methyl-tetradecanoyl, anteiso-C15) => CO2 + Phosphatidylethanolamine (12-methyl-tetradecanoyl, anteiso-C15)  (cytoplasm)
   Genes: WP_000226171.1

79. anteisopentadecanoyl-glycerol-3-phosphate O-acyltransferase (G3PATAI15), EC 2.3.1.15
   fa4coa,Anteiso-C15:0 CoA Anteisopentadecanoyl-CoA + Glycerol 3-phosphate + H+ => 1-anteisopentadecanoyl-sn-glycerol 3-phosphate (12-methyl-tetradecanoyl, anteiso-C15) + CoA  (cytoplasm)
   Genes: WP_001879001.1 or (AYS76_RS01355 and AYS76_RS07495)

80. anteisoheptadecanoyl-1-acylglycerol-3-phosphate O-acyltransferase (ACOAAGPATAI17), EC 2.3.1.51
   1-anteisoheptadecanoyl-sn-glycerol 3-phosphate (14-methyl-hexadecanoyl, anteiso-C17) + fa12coa,Anteiso-C17:0 CoA Anteisoheptadecanoyl-CoA => CoA + 1,2-dianteisoheptadecanoyl-sn-glycerol 3-phosphate (14-methyl-hexadecanoyl, anteiso-C17)  (cytoplasm)
   Genes: AYS76_RS07060 or WP_000841635.1

81. anteisoheptadecanoyl-phosphatidate cytidylyltransferase (DASYNAI17), EC 2.7.7.41
   CTP + H+ + 1,2-dianteisoheptadecanoyl-sn-glycerol 3-phosphate (14-methyl-hexadecanoyl, anteiso-C17) => CDP-1,2-dianteisoheptadecanoylglycerol (14-methyl-hexadecanoyl, anteiso-C17) + Diphosphate  (cytoplasm)
   Genes: AYS76_RS05805 or AYS76_RS01425 or WP_000656956.1 or AYS76_RS00015

82. anteisoheptadecanoyl-CDPdiacylglycerolsn-glycerol-3-phosphate 3-phosphatidyltransferase (PGSAAI17), EC 2.7.8.5
   CDP-1,2-dianteisoheptadecanoylglycerol (14-methyl-hexadecanoyl, anteiso-C17) + Glycerol 3-phosphate => CMP + H+ + Phosphatidylglycerophosphate (14-methyl-hexadecanoyl, anteiso-C17)  (cytoplasm)
   Genes: AYS76_RS02480 or WP_000866197.1

83. anteisoheptadecanoyl-Phosphatidylglycerophosphate phosphohydrolase (PGPPAI17), EC 3.1.3.27
   H2O + Phosphatidylglycerophosphate (14-methyl-hexadecanoyl, anteiso-C17) => Phosphatidylglycerol (14-methyl-hexadecanoyl, anteiso-C17) + phosphate  (cytoplasm)
   Genes: WP_000357117.1 or AYS76_RS04400

84. anteisoheptadecanoyl-CDPdiacylglycerol-serine O-phosphatidyltransferase (PSSAAI17), EC 2.7.8.8
   CDP-1,2-dianteisoheptadecanoylglycerol (14-methyl-hexadecanoyl, anteiso-C17) + L-serine => CMP + H+ + Phosphatidylserine (14-methyl-hexadecanoyl, anteiso-C17)  (cytoplasm)
   Genes: WP_001122196.1 or AYS76_RS02210

85. anteisoheptadecanoyl-phosphatidylserine decarboxylase (PSDAI17), EC 4.1.1.65
   H+ + Phosphatidylserine (14-methyl-hexadecanoyl, anteiso-C17) => CO2 + Phosphatidylethanolamine (14-methyl-hexadecanoyl, anteiso-C17)  (cytoplasm)
   Genes: WP_000226171.1

86. anteisoheptadecanoyl-glycerol-3-phosphate O-acyltransferase (G3PATAI17), EC 2.3.1.15
   fa12coa,Anteiso-C17:0 CoA Anteisoheptadecanoyl-CoA + Glycerol 3-phosphate => 1-anteisoheptadecanoyl-sn-glycerol 3-phosphate (14-methyl-hexadecanoyl, anteiso-C17) + CoA  (cytoplasm)
   Genes: WP_001879001.1 or (AYS76_RS07495 and AYS76_RS01355)

87. N-Acyl-L-amino-acid amidohydrolase (ALAAH)
   N-Acyl-L-amino acid + H2O <=> R total + H+ + L-2-Amino acid  (cytoplasm)
   Genes: WP_000339245.1

88. 6-carboxyhexanoate-CoA ligase (CHCOAL), EC 6.2.1.14
   ATP + CoA + Pimelate => AMP + Pimeloyl-CoA + Diphosphate  (cytoplasm)

89. Choline dehydrogenase (NADP) (CHOLDH)
   Choline + NADP+ <=> betaine aldehyde + H+ + NADPH  (cytoplasm)
   Genes: AYS76_RS02730 or AYS76_RS07310

90. diacylglycerol kinase (n-C12:0) (DAGK120), EC 2.7.1.107
   1,2-Diacyl-sn-glycerol (didodecanoyl, n-C12:0) + ATP => ADP + H+ + 1,2-didodecanoyl-sn-glycerol 3-phosphate  (cytoplasm)
   Genes: AYS76_RS04235 or WP_001279253.1

91. CDP-diacylglycerol synthetase (n-C12:0) (DASYN120), EC 2.7.7.41
   CTP + H+ + 1,2-didodecanoyl-sn-glycerol 3-phosphate => CDP-1,2-didodecanoylglycerol + Diphosphate  (cytoplasm)
   Genes: WP_000656956.1 or AYS76_RS05805 or AYS76_RS01425 or AYS76_RS00015

92. CDP-Diacylglycerol pyrophostatase (n-C12:0) (CDAPPA120), EC 3.6.1.26
   CDP-1,2-didodecanoylglycerol + H2O => CMP + 2 H+ + 1,2-didodecanoyl-sn-glycerol 3-phosphate  (cytoplasm)
   Genes: AYS76_RS05070

93. Phosphatidylglycerol synthase (n-C12:0) (PGSA120), EC 2.7.8.5
   CDP-1,2-didodecanoylglycerol + Glycerol 3-phosphate => CMP + H+ + Phosphatidylglycerophosphate (didodecanoyl, n-C12:0)  (cytoplasm)
   Genes: AYS76_RS02480 or WP_000866197.1

94. phosphatidylglycerol phosphate phosphatase (n-C14:0) (PGPP120), EC 3.1.3.27
   H2O + Phosphatidylglycerophosphate (didodecanoyl, n-C12:0) => Phosphatidylglycerol (didodecanoyl, n-C12:0) + phosphate  (cytoplasm)
   Genes: AYS76_RS04400 or WP_000357117.1

95. Phosphatidylserine syntase (n-C12:0) (PSSA120), EC 2.7.8.8
   CDP-1,2-didodecanoylglycerol + L-serine => CMP + H+ + phosphatidylserine (didodecanoyl, n-C12:0)  (cytoplasm)
   Genes: AYS76_RS02210 or WP_001122196.1

96. Phosphatidylserine decarboxylase (n-C12:0) (PSD120), EC 4.1.1.65
   H+ + phosphatidylserine (didodecanoyl, n-C12:0) => CO2 + phosphatidylethanolamine (didodecanoyl, n-C12:0)  (cytoplasm)
   Genes: WP_000226171.1

97. diacylglycerol kinase (n-C14:0) (DAGK140), EC 2.7.1.107
   1,2-Diacyl-sn-glycerol (ditetradecanoyl, n-C14:0) + ATP => ADP + H+ + 1,2-ditetradecanoyl-sn-glycerol 3-phosphate  (cytoplasm)
   Genes: AYS76_RS04235 or WP_001279253.1

98. diacylglycerol kinase (n-C14:1) (DAGK141), EC 2.7.1.107
   1,2-Diacyl-sn-glycerol (ditetradec-7-enoyl, n-C14:1) + ATP => ADP + H+ + 1,2-ditetradec-7-enoyl-sn-glycerol 3-phosphate  (cytoplasm)
   Genes: AYS76_RS04235 or WP_001279253.1

99. CDP-diacylglycerol synthetase (n-C14:1) (DASYN141), EC 2.7.7.41
   CTP + H+ + 1,2-ditetradec-7-enoyl-sn-glycerol 3-phosphate => CDP-1,2-ditetradec-7-enoylglycerol + Diphosphate  (cytoplasm)
   Genes: AYS76_RS00015 or AYS76_RS01425 or AYS76_RS05805 or WP_000656956.1

100. CDP-Diacylglycerol pyrophostatase (n-C14:1) (CDAPPA141), EC 3.6.1.26
   CDP-1,2-ditetradec-7-enoylglycerol + H2O => CMP + 2 H+ + 1,2-ditetradec-7-enoyl-sn-glycerol 3-phosphate  (cytoplasm)
   Genes: AYS76_RS05070

101. Phosphatidylglycerol synthase (n-C14:1) (PGSA141), EC 2.7.8.5
   CDP-1,2-ditetradec-7-enoylglycerol + Glycerol 3-phosphate => CMP + H+ + Phosphatidylglycerophosphate (ditetradec-7-enoyl, n-C14:1)  (cytoplasm)
   Genes: AYS76_RS02480 or WP_000866197.1

102. phosphatidylglycerol phosphate phosphatase (n-C14:1) (PGPP141), EC 3.1.3.27
   H2O + Phosphatidylglycerophosphate (ditetradec-7-enoyl, n-C14:1) => Phosphatidylglycerol (ditetradec-7-enoyl, n-C14:1) + phosphate  (cytoplasm)
   Genes: WP_000357117.1 or AYS76_RS04400

103. Phosphatidylserine syntase (n-C14:1) (PSSA141), EC 2.7.8.8
   CDP-1,2-ditetradec-7-enoylglycerol + L-serine => CMP + H+ + phosphatidylserine (ditetradec-7-enoyl, n-C14:1)  (cytoplasm)
   Genes: AYS76_RS02210 or WP_001122196.1

104. Phosphatidylserine decarboxylase (n-C14:1) (PSD141), EC 4.1.1.65
   H+ + phosphatidylserine (ditetradec-7-enoyl, n-C14:1) => CO2 + phosphatidylethanolamine (ditetradec-7-enoyl, n-C14:1)  (cytoplasm)
   Genes: WP_000226171.1

105. diacylglycerol kinase (n-C16:0) (DAGK160), EC 2.7.1.107
   1,2-Diacyl-sn-glycerol (dihexadecanoyl, n-C16:0) + ATP => ADP + H+ + 1,2-dihexadecanoyl-sn-glycerol 3-phosphate  (cytoplasm)
   Genes: AYS76_RS04235 or WP_001279253.1

106. diacylglycerol kinase (n-C16:1) (DAGK161), EC 2.7.1.107
   1,2-Diacyl-sn-glycerol (dihexadec-9-enoyl, n-C16:1) + ATP => ADP + H+ + 1,2-dihexadec-9-enoyl-sn-glycerol 3-phosphate  (cytoplasm)
   Genes: AYS76_RS04235 or WP_001279253.1

107. CDP-diacylglycerol synthetase (n-C16:1) (DASYN161), EC 2.7.7.41
   CTP + H+ + 1,2-dihexadec-9-enoyl-sn-glycerol 3-phosphate => CDP-1,2-dihexadec-9-enoylglycerol + Diphosphate  (cytoplasm)
   Genes: AYS76_RS00015 or AYS76_RS01425 or AYS76_RS05805 or WP_000656956.1

108. CDP-Diacylglycerol pyrophostatase (n-C16:1) (CDAPPA161), EC 3.6.1.26
   CDP-1,2-dihexadec-9-enoylglycerol + H2O => CMP + 2 H+ + 1,2-dihexadec-9-enoyl-sn-glycerol 3-phosphate  (cytoplasm)
   Genes: AYS76_RS05070

109. Phosphatidylglycerol synthase (n-C16:1) (PGSA161), EC 2.7.8.5
   CDP-1,2-dihexadec-9-enoylglycerol + Glycerol 3-phosphate => CMP + H+ + Phosphatidylglycerophosphate (dihexadec-9-enoyl, n-C16:1)  (cytoplasm)
   Genes: AYS76_RS02480 or WP_000866197.1

110. phosphatidylglycerol phosphate phosphatase (n-C16:1) (PGPP161), EC 3.1.3.27
   H2O + Phosphatidylglycerophosphate (dihexadec-9-enoyl, n-C16:1) => Phosphatidylglycerol (dihexadec-9-enoyl, n-C16:1) + phosphate  (cytoplasm)
   Genes: AYS76_RS04400 or WP_000357117.1

111. Phosphatidylserine syntase (n-C16:1) (PSSA161), EC 2.7.8.8
   CDP-1,2-dihexadec-9-enoylglycerol + L-serine => CMP + H+ + phosphatidylserine (dihexadec-9-enoyl, n-C16:1)  (cytoplasm)
   Genes: AYS76_RS02210 or WP_001122196.1

112. Phosphatidylserine decarboxylase (n-C16:1) (PSD161), EC 4.1.1.65
   H+ + phosphatidylserine (dihexadec-9-enoyl, n-C16:1) => CO2 + phosphatidylethanolamine (dihexadec-9enoyl, n-C16:1)  (cytoplasm)
   Genes: WP_000226171.1

113. diacylglycerol kinase (n-C18:0) (DAGK180), EC 2.7.1.107
   1,2-Diacyl-sn-glycerol (dioctadecanoyl, n-C18:0) + ATP => ADP + H+ + 1,2-dioctadecanoyl-sn-glycerol 3-phosphate  (cytoplasm)
   Genes: WP_001279253.1 or AYS76_RS04235

114. diacylglycerol kinase (n-C18:1) (DAGK181), EC 2.7.1.107
   1,2-Diacyl-sn-glycerol (dioctadec-11-enoyl, n-C18:1) + ATP => ADP + H+ + 1,2-dioctadec-11-enoyl-sn-glycerol 3-phosphate  (cytoplasm)
   Genes: WP_001279253.1 or AYS76_RS04235

115. CDP-diacylglycerol synthetase (n-C18:1) (DASYN181), EC 2.7.7.41
   CTP + H+ + 1,2-dioctadec-11-enoyl-sn-glycerol 3-phosphate => CDP-1,2-dioctadec-11-enoylglycerol + Diphosphate  (cytoplasm)
   Genes: AYS76_RS00015 or AYS76_RS01425 or AYS76_RS05805 or WP_000656956.1

116. CDP-Diacylglycerol pyrophostatase (n-C18:1) (CDAPPA181), EC 3.6.1.26
   CDP-1,2-dioctadec-11-enoylglycerol + H2O => CMP + 2 H+ + 1,2-dioctadec-11-enoyl-sn-glycerol 3-phosphate  (cytoplasm)
   Genes: AYS76_RS05070

117. Phosphatidylglycerol synthase (n-C18:1) (PGSA181), EC 2.7.8.5
   CDP-1,2-dioctadec-11-enoylglycerol + Glycerol 3-phosphate => CMP + H+ + Phosphatidylglycerophosphate (dioctadec-11-enoyl, n-C18:1)  (cytoplasm)
   Genes: AYS76_RS02480 or WP_000866197.1

118. phosphatidylglycerol phosphate phosphatase (n-C18:1) (PGPP181), EC 3.1.3.27
   H2O + Phosphatidylglycerophosphate (dioctadec-11-enoyl, n-C18:1) => Phosphatidylglycerol (dioctadec-11-enoyl, n-C18:1) + phosphate  (cytoplasm)
   Genes: AYS76_RS04400 or WP_000357117.1

119. Phosphatidylserine syntase (n-C18:1) (PSSA181), EC 2.7.8.8
   CDP-1,2-dioctadec-11-enoylglycerol + L-serine => CMP + H+ + phosphatidylserine (dioctadec-11-enoyl, n-C18:1)  (cytoplasm)
   Genes: WP_001122196.1 or AYS76_RS02210

120. Phosphatidylserine decarboxylase (n-C18:1) (PSD181), EC 4.1.1.65
   H+ + phosphatidylserine (dioctadec-11-enoyl, n-C18:1) => CO2 + phosphatidylethanolamine (dioctadec-11-enoyl, n-C18:1)  (cytoplasm)
   Genes: WP_000226171.1

121. Ethanolamine-Phosphate Cytidylyltransferase (EPCTX), EC 2.7.7.14
   (2-Aminoethyl)phosphonate + CTP + H+ => CMP-2-aminoethylphosphonate + Diphosphate  (cytoplasm)
   Genes: AYS76_RS07005

122. glycerol-3-phosphate acyltransferase (C12:0) (G3PAT120), EC 2.3.1.15
   Dodecanoyl-ACP (n-C12:0ACP) + Glycerol 3-phosphate => 1-acyl-sn-glycerol 3-phosphate(2-) + acyl carrier protein  (cytoplasm)
   Genes: WP_001879001.1 or (AYS76_RS07495 and AYS76_RS01355)

123. 1-tetradecanoyl-sn-glycerol 3-phosphate O-acyltransferase (n-C12:0) (AGPAT120), EC 2.3.1.51
   1-acyl-sn-glycerol 3-phosphate(2-) + Dodecanoyl-ACP (n-C12:0ACP) => acyl carrier protein + 1,2-didodecanoyl-sn-glycerol 3-phosphate  (cytoplasm)
   Genes: AYS76_RS07060 or WP_000841635.1

124. glycerol-3-phosphate acyltransferase (C14:0) (G3PAT140), EC 2.3.1.15
   Glycerol 3-phosphate + Myristoyl-ACP (n-C14:0ACP) => 1-tetradecanoyl-sn-glycerol 3-phosphate + acyl carrier protein  (cytoplasm)
   Genes: WP_001879001.1 or (AYS76_RS01355 and AYS76_RS07495)

125. 1-tetradecanoyl-sn-glycerol 3-phosphate O-acyltransferase (n-C14:0) (AGPAT140), EC 2.3.1.51
   1-tetradecanoyl-sn-glycerol 3-phosphate + Myristoyl-ACP (n-C14:0ACP) => acyl carrier protein + 1,2-ditetradecanoyl-sn-glycerol 3-phosphate  (cytoplasm)
   Genes: AYS76_RS07060 or WP_000841635.1

126. glycerol-3-phosphate acyltransferase (C14:1) (G3PAT141), EC 2.3.1.15
   Glycerol 3-phosphate + cis-tetradec-7-enoyl-[acyl-carrier protein] (n-C14:1) => 1-tetradec-7-enoyl-sn-glycerol 3-phosphate + acyl carrier protein  (cytoplasm)
   Genes: WP_001879001.1 or (AYS76_RS07495 and AYS76_RS01355)

127. 1-tetradec-7-enoyl-sn-glycerol 3-phosphate O-acyltransferase (n-C14:1) (AGPAT141), EC 2.3.1.51
   1-tetradec-7-enoyl-sn-glycerol 3-phosphate + cis-tetradec-7-enoyl-[acyl-carrier protein] (n-C14:1) => acyl carrier protein + 1,2-ditetradec-7-enoyl-sn-glycerol 3-phosphate  (cytoplasm)
   Genes: WP_000841635.1 or AYS76_RS07060

128. glycerol-3-phosphate acyltransferase (C16:0) (G3PAT160), EC 2.3.1.15
   Glycerol 3-phosphate + Palmitoyl-ACP (n-C16:0ACP) => 1-hexadecanoyl-sn-glycerol 3-phosphate + acyl carrier protein  (cytoplasm)
   Genes: WP_001879001.1 or (AYS76_RS01355 and AYS76_RS07495)

129. 1-hexadecanoyl-sn-glycerol 3-phosphate O-acyltransferase (n-C16:0) (AGPAT160), EC 2.3.1.51
   1-hexadecanoyl-sn-glycerol 3-phosphate + Palmitoyl-ACP (n-C16:0ACP) => acyl carrier protein + 1,2-dihexadecanoyl-sn-glycerol 3-phosphate  (cytoplasm)
   Genes: WP_000841635.1 or AYS76_RS07060

130. glycerol-3-phosphate acyltransferase (C16:1) (G3PAT161), EC 2.3.1.15
   Glycerol 3-phosphate + cis-hexadec-9-enoyl-[acyl-carrier protein] (n-C16:1) => 1-hexadec-9-enoyl-sn-glycerol 3-phosphate + acyl carrier protein  (cytoplasm)
   Genes: WP_001879001.1 or (AYS76_RS07495 and AYS76_RS01355)

131. 1-hexadec-7-enoyl-sn-glycerol 3-phosphate O-acyltransferase (n-C16:1) (AGPAT161), EC 2.3.1.51
   1-hexadec-9-enoyl-sn-glycerol 3-phosphate + cis-hexadec-9-enoyl-[acyl-carrier protein] (n-C16:1) => acyl carrier protein + 1,2-dihexadec-9-enoyl-sn-glycerol 3-phosphate  (cytoplasm)
   Genes: AYS76_RS07060 or WP_000841635.1

132. glycerol-3-phosphate acyltransferase (C18:0) (G3PAT180), EC 2.3.1.15
   Glycerol 3-phosphate + Octadecanoyl-ACP (n-C18:0ACP) => 1-octadecanoyl-sn-glycerol 3-phosphate + acyl carrier protein  (cytoplasm)
   Genes: WP_001879001.1 or (AYS76_RS07495 and AYS76_RS01355)

133. 1-octadecanoyl-sn-glycerol 3-phosphate O-acyltransferase (n-C18:0) (AGPAT180), EC 2.3.1.51
   1-octadecanoyl-sn-glycerol 3-phosphate + Octadecanoyl-ACP (n-C18:0ACP) => acyl carrier protein + 1,2-dioctadecanoyl-sn-glycerol 3-phosphate  (cytoplasm)
   Genes: WP_000841635.1 or AYS76_RS07060

134. glycerol-3-phosphate acyltransferase (C18:1) (G3PAT181), EC 2.3.1.15
   Glycerol 3-phosphate + cis-octadec-11-enoyl-[acyl-carrier protein] (n-C18:1) => 1-octadec-11-enoyl-sn-glycerol 3-phosphate + acyl carrier protein  (cytoplasm)
   Genes: WP_001879001.1 or (AYS76_RS01355 and AYS76_RS07495)

135. 1-octadec-7-enoyl-sn-glycerol 3-phosphate O-acyltransferase (n-C18:1) (AGPAT181), EC 2.3.1.51
   1-octadec-11-enoyl-sn-glycerol 3-phosphate + cis-octadec-11-enoyl-[acyl-carrier protein] (n-C18:1) => acyl carrier protein + 1,2-dioctadec-11-enoyl-sn-glycerol 3-phosphate  (cytoplasm)
   Genes: WP_000841635.1 or AYS76_RS07060

136. Glycerol-3-Phosphate Dehydrogenase (NAD) (G3PD1), EC 1.1.1.94
   Glycerol 3-phosphate + NAD+ <=> Dihydroxyacetone phosphate + H+ + NADH  (cytoplasm)
   Genes: AYS76_RS05530 or AYS76_RS05530

137. glycerol-3-phosphate dehydrogenase (NADP) (G3PD2), EC 1.1.1.94
   Glycerol 3-phosphate + NADP+ => Dihydroxyacetone phosphate + H+ + NADPH  (cytoplasm)
   Genes: AYS76_RS05530 or AYS76_RS05530

138. Phosphatidylcholine:Sterol O-Acyltransferase (HMR_0634), EC 2.3.1.43
   cholesterol + Phosphatidylcholine => lysophosphatidylcholine + cholesterol ester  (cytoplasm)
   Genes: AYS76_RS03715 or WP_000491922.1

139. Lysolecithin 2,3-acylmutase (LPCHOL23AM)
   2-Acyl-Sn-Glycero-3-Phosphocholine <=> lysophosphatidylcholine  (cytoplasm)
   Genes: AYS76_RS06690 or AYS76_RS00765 or WP_000688438.1

140. anteisoheptadecanoyl-Diacylglycerol kinase (IAHDGK), EC 2.7.1.107
   1,2-Dianteisoheptadecanoyl-sn-glycerol + ATP => ADP + H+ + 1,2-dianteisoheptadecanoyl-sn-glycerol 3-phosphate (14-methyl-hexadecanoyl, anteiso-C17)  (cytoplasm)
   Genes: WP_001279253.1 or AYS76_RS04235

141. anteisopentadecanoyl-Diacylglycerol kinase (IAPDGK), EC 2.7.1.107
   1,2-Dianteisopentadecanoyl-sn-glycerol + ATP => ADP + H+ + 1,2-dianteisopentadecanoyl-sn-glycerol 3-phosphate (12-methyl-tetradecanoyl, anteiso-C15)  (cytoplasm)
   Genes: WP_001279253.1 or AYS76_RS04235

142. isoheptadecanoyl-Diacylglycerol kinase (IHDGK), EC 2.7.1.107
   1,2-Diisoheptadecanoyl-sn-glycerol + ATP => ADP + H+ + 1,2-diisoheptadecanoyl-sn-glycerol 3-phosphate (15-methyl-hexadecanoyl, iso-C17)  (cytoplasm)
   Genes: AYS76_RS04235 or WP_001279253.1

143. isohexadecanoyl-Diacylglycerol kinase (IHXDGK), EC 2.7.1.107
   1,2-Diisohexadecanoyl-sn-glycerol + ATP => ADP + H+ + 1,2-diisohexadecanoyl-sn-glycerol 3-phosphate (14-methyl-pentadecanoyl, iso-C16)  (cytoplasm)
   Genes: AYS76_RS04235 or WP_001279253.1

144. isopentadecanoyl-Diacylglycerol kinase (IPDGK), EC 2.7.1.107
   1,2-Diisopentadecanoyl-sn-glycerol + ATP => ADP + H+ + 1,2-diisopentadecanoyl-sn-glycerol 3-phosphate (13-methyl-tetradecanoyl, iso-C15)  (cytoplasm)
   Genes: AYS76_RS04235 or WP_001279253.1

145. isotetradecanoyl-Diacylglycerol kinase (ITDGK), EC 2.7.1.107
   1,2-Diisotetradecanoyl-sn-glycerol + ATP => ADP + H+ + 1,2-diisotetradecanoyl-sn-glycerol 3-phosphate (12-methyl-tridecanoyl, iso-C14)  (cytoplasm)
   Genes: AYS76_RS04235 or WP_001279253.1

146. CTP:N-methylethanolamine-phosphate cytidylyltransferase (MEAPCT)
   N-methylethanolaminium phosphate(1-) + CTP + H+ <=> CDP-N-methylethanolamine + Diphosphate  (cytoplasm)
   Genes: AYS76_RS02465

147. Phosphoethanolamine Cytidyltransferase (PETHCT), EC 2.7.7.14
   CTP + O-phosphonatoethanaminium(1-) + H+ => CDP-ethanolamine(1-) + Diphosphate  (cytoplasm)
   Genes: AYS76_RS07005

148. Alkyl Acylglycerol Phosphoethanolamine Transferase (AGLPET)
   1-alkyl 2-acylglycerol + CDP-ethanolamine(1-) + H+ => 1-alkyl 2-acylglycerol 3-phosphoethanolamine + CMP + H2O  (cytoplasm)
   Genes: AYS76_RS03175 or WP_000967159.1